P1_A1 (Mvgnu/glyclact): Phenylalanine, tyrosine and tryptophan biosynthesis
Organism: an organism or community that the file does not name
5 reactions and 3 genes.
The model file names no subsystems; reactions are grouped by the subsystem or pathway that their identifiers have in BiGG, VMH, KEGG or MetaCyc, so a group may be only a fragment of its pathway.

1. Anthranilate synthase 2, EC 4.1.3.27
   Chorismate + Ammonium → Anthranilate + H2O + H+ + Pyruvate  (cytosol)
   Genes: MBNKMGEK_03730 and MBNKMGEK_03731

2. Prephenate transaminase
   L-Glutamate + H+ + Prephenate ⇌ L-Arogenate + 2-Oxoglutarate  (cytosol)

3. C4HP
   3-(4-Hydroxyphenyl)pyruvate + H+ ⇌ 4-Hydroxyphenylacetaldehyde + CO2  (cytosol)
   Genes: MBNKMGEK_02208

4. QSDH
   Pyrroloquinoline-quinone + Shikimate ⇌ 3-Dehydroshikimate + Reduced pyrroloquinoline-quinone  (cytosol)

5. SKDH_1
   3-Dehydroshikimate + H+ + NADH → NAD+ + Shikimate  (cytosol)